One subsystem of AGORA 1.03 Streptococcus thoraltensis DSM 12221, a genome-scale metabolic model of Streptococcus thoraltensis DSM 12221: 5 reactions and 11 genes.

1. 3-dehydroquinate dehydratase, irreversible, EC 4.2.1.10
   3-Dehydroquinate -> 3-Dehydroshikimate + H2O  (cytosol)
   Genes: g.29709.CDS.124 or g.29709.CDS.921

2. shikimate dehydrogenase, EC 1.1.1.25, 1.1.1.282
   3-Dehydroshikimate + H+ + NADPH <-> NADP+ + Shikimate  (cytosol)
   Genes: g.29709.CDS.187

3. L-arogenate:2-oxoglutarate aminotransferase
   L-Arogenate + Oxaloacetate <-> L-aspartate(1-) + Prephenate  (cytosol)
   Genes: 1123318.3.peg.1300 or 1123318.3.peg.1454 or 1123318.3.peg.1566 or 1123318.3.peg.2028 or 1123318.3.peg.470 or 1123318.3.peg.642

4. Phenylalanine Transaminase, EC 2.6.1.1, 2.6.1.5, 2.6.1.57
   2-Oxoglutarate + L-phenylalanine <-> L-glutamate(1-) + keto-phenylpyruvate  (cytosol)
   Genes: g.29709.CDS.2224

5. L-Phenylalanine Carboxy-Lyase, EC 4.1.1.28, 4.1.1.53
   H+ + L-phenylalanine -> CO2 + 2-phenylethanaminium  (cytosol)
   Genes: g.29709.CDS.934

Genes: g.29709.CDS.124, g.29709.CDS.921, 1123318.3.peg.1300, 1123318.3.peg.1454, 1123318.3.peg.1566, 1123318.3.peg.2028, 1123318.3.peg.470, 1123318.3.peg.642, g.29709.CDS.2224, g.29709.CDS.934, g.29709.CDS.187

Subsystem: Phenylalanine metabolism